Tetrahydrobiopterin metabolism in Myroides odoratimimus CIP 101113
Subsystem of AGORA2 Myroides odoratimimus CIP 101113, a genome-scale metabolic model of Myroides odoratimimus CIP 101113, version 2.01. It holds 4 reactions and 4 genes.
Reactions are grouped by the subsystem they have in other AGORA2 strains.

1. 6, 7-Dihydropteridine Reductase, EC 1.5.1.34
   6,7-dihydrobiopterin + proton + Nicotinamide adenine dinucleotide - reduced => Nicotinamide adenine dinucleotide + 5,6,7,8-tetrahydrobiopterin  (cytoplasm)
   Genes: HMPREF9715_RS06650 or HMPREF9715_RS12105

2. GTP Cyclohydrolase I, EC 3.5.4.16
   GTP + Water => 7,8-dihydroneopterin 3-triphosphate(4-) + Formate + proton  (cytoplasm)
   Genes: HMPREF9715_RS07090

3. 6-Pyruvoyltetrahydropterin Synthase, EC 4.2.3.12
   7,8-dihydroneopterin 3-triphosphate(4-) => 6-pyruvoyl-5,6,7,8-tetrahydropterin + triphosphate(5-)  (cytoplasm)
   Genes: HMPREF9715_RS15010

4. NADPH:6, 7-Dihydropteridine Oxidoreductase Ec:1.5.1.34
   6,7-dihydrobiopterin + proton + Nicotinamide adenine dinucleotide phosphate - reduced => Nicotinamide adenine dinucleotide phosphate + 5,6,7,8-tetrahydrobiopterin  (cytoplasm)
   Genes: HMPREF9715_RS12105 or HMPREF9715_RS06650